Gut microbiome atlas model msp_0082c: Methane metabolism
Organism: Providencia rettgeri 2 (metagenomic species pangenome msp_0082c)
6 reactions.
The model file names no subsystems; reactions are grouped by the subsystem or pathway that their identifiers have in BiGG, VMH, KEGG or MetaCyc, so a group may be only a fragment of its pathway.

reaction | equation | compartment | EC | gene rule | PMID
rxn03644 | D-arabino-6-Phospho-hex-3-ulose <-> D-fructose-6-phosphate | cytosol | 5.-.-.- | - | -
ATP:D-fructose-6-phosphate 1-phosphotransferase | ATP + D-fructose-6-phosphate -> ADP + D-fructose-1,6-bisphosphate | cytosol | 2.7.1.11 | - | -
D-Fructose-1,6-bisphosphate 1-phosphohydrolase | H2O + D-fructose-1,6-bisphosphate -> Phosphate + H+ + D-fructose-6-phosphate | cytosol | 3.1.3.11 | - | -
D-Fructose-1,6-bisphosphate D-glyceraldehyde-3-phosphate-lyase | D-fructose-1,6-bisphosphate <-> Glycerone-phosphate + Glyceraldehyde3-phosphate | cytosol | 4.1.2.13 | - | -
Hydrogen:(acceptor) oxidoreductase | Coenzyme F420 + H2 -> Reduced coenzyme F420 | cytosol | 1.12.98.1 | - | -
rxn07849 | H2O + Formylmethanofuran <-> Formate + Methanofuran | cytosol | 1.2.99.5 | - | -